De Novo Purine Biosynthesis in Vibrio parahaemolyticus RIMD 2210633
Subsystem of Vibrio parahaemolyticus RIMD 2210633 SEED model (ModelSEED/ProjectNotebooks), a genome-scale metabolic model of Vibrio parahaemolyticus RIMD 2210633. It holds 12 reactions and 12 genes.

1. ATP:D-ribose-5-phosphate pyrophosphotransferase (rxn00770), EC 2.7.6.1
   ATP + ribose-5-phosphate <-> AMP + PRPP  (cytosol)
   Genes: peg.739

2. 5-Phosphoribosylamine:pyrophosphate phosphoribosyltransferase (rxn00790), EC 2.4.2.14
   H2O + L-Glutamine + PRPP -> PPi + L-Glutamate + 5-Phosphoribosylamine  (cytosol)
   Genes: peg.2185

3. 5-Phospho-D-ribosylamine:glycine ligase (ADP-forming) (rxn02895), EC 6.3.4.13
   ATP + Glycine + 5-Phosphoribosylamine -> ADP + Phosphate + H+ + GAR  (cytosol)
   Genes: peg.2898

4. glycinamide ribonucleotide transformylase (rxn04783), EC 2.1.2.-
   ATP + Formate + GAR -> ADP + Phosphate + H+ + N-Formyl-GAR  (cytosol)
   Genes: peg.1297

5. 5'-Phosphoribosylformylglycinamide:L-glutamine amido-ligase (rxn03084), EC 6.3.5.3
   H2O + ATP + L-Glutamine + N-Formyl-GAR -> ADP + Phosphate + L-Glutamate + H+ + 5'-Phosphoribosylformylglycinamidine  (cytosol)
   Genes: peg.666

6. 2-(Formamido)-N1-(5-phosphoribosyl)acetamidine cyclo-ligase (rxn02937), EC 6.3.3.1
   ATP + 5'-Phosphoribosylformylglycinamidine <-> ADP + Phosphate + H+ + AIR  (cytosol)
   Genes: peg.2285

7. 10-Formyltetrahydrofolate:5'-phosphoribosylglycinamide (rxn03004), EC 2.1.2.2
   10-Formyltetrahydrofolate + GAR <-> H+ + Tetrahydrofolate + N-Formyl-GAR  (cytosol)
   Genes: peg.2286

8. 10-Formyltetrahydrofolate:5'-phosphoribosyl-5-amino-4- (rxn03137), EC 2.1.2.3
   10-Formyltetrahydrofolate + AICAR <-> Tetrahydrofolate + FAICAR  (cytosol)
   Genes: peg.2896

9. IMP 1,2-hydrolase (decyclizing) (rxn00832), EC 3.5.4.10
   H2O + IMP <-> FAICAR  (cytosol)
   Genes: peg.2896

10. 1-(5-Phospho-D-ribosyl)-5-amino-4-imidazolecarboxylate carboxy-lyase (rxn02938), EC 4.1.1.21
   H+ + 5'-Phosphoribosyl-4-carboxy-5-aminoimidazole -> CO2 + AIR  (cytosol)
   Genes: peg.3036 and peg.3037

11. 1-(5-Phosphoribosyl)-5-amino-4-carboxyimidazole:L-aspartate ligase (rxn03147), EC 6.3.2.6
   ATP + L-Aspartate + 5'-Phosphoribosyl-4-carboxy-5-aminoimidazole -> ADP + Phosphate + 2 H+ + SAICAR  (cytosol)
   Genes: peg.1263

12. 1-(5'-Phosphoribosyl)-5-amino-4-(N-succinocarboxamide)-imidazole (rxn03136), EC 4.3.2.2
   SAICAR <-> Fumarate + AICAR  (cytosol)
   Genes: peg.1128

Genes: peg.666, peg.2285, peg.2185, peg.739, peg.1297, peg.2896, peg.3036, peg.3037, peg.2286, peg.2898, peg.1128, peg.1263